One subsystem of EMBL GEMs Nesterenkonia massiliensis NP1, a genome-scale metabolic model of Nesterenkonia massiliensis NP1: 3 reactions and 5 genes.
The model file names no subsystems; reactions are grouped by the subsystem or pathway that their identifiers have in BiGG, VMH, KEGG or MetaCyc, so a group may be only a fragment of its pathway.

reaction | equation | compartment | EC | gene rule | PMID
Alcohol dehydrogenase  glycerol  NADP | D-Glyceraldehyde + H+ + NADPH -> Glycerol + NADP+ | cytosol | 1.1.1.72 | WP_044493787.1 or WP_044494857.1 | -
Dihydroxyacetone kinase | ATP + Dihydroxyacetone -> ADP + Dihydroxyacetone phosphate + H+ | cytosol | 2.7.1.29 | WP_044495185.1 | -
D-Glyceraldehyde dehydrogenase | D-Glyceraldehyde + H2O + NAD+ -> (R)-Glycerate + 2 H+ + NADH | cytosol | 1.2.1.3 | WP_044494001.1 or WP_044494811.1 | -

Subsystem: Glycerolipid metabolism